# Metabolic pathways - Hymenobacter psoromatis (part 1 of 7)
KEGG pathway hyp01100
Organism: Hymenobacter psoromatis (Prokaryotes > Bacteria > Bacteroidota > Hymenobacter)
Projected from a reference pathway through KEGG orthologs, so not all of it need apply to this organism.
Class: Pathway map

## Fatty acid biosynthesis, elongation (module M00083, complete in this genome)
1) Acetyl-[acyl-carrier protein] + Malonyl-[acyl-carrier protein] <=> Acetoacetyl-[acp]. Acetyl-[acyl-carrier protein] + Malonyl-[acyl-carrier protein] <=> Acetoacetyl-[acp] + CO2 + Acyl-carrier protein (R04355, EC 2.3.1.179). Catalysed by 3-oxoacyl-[acyl-carrier-protein] synthase II: A0257_08940.
2) Acetoacetyl-[acp] <=> (3R)-3-Hydroxybutanoyl-[acyl-carrier protein]. (3R)-3-Hydroxybutanoyl-[acyl-carrier protein] + NADP+ <=> Acetoacetyl-[acp] + NADPH + H+ (R04533, EC 1.1.1.100). Catalysed by 3-oxoacyl-[acyl-carrier protein] reductase: A0257_00600, A0257_09180.
3) (3R)-3-Hydroxybutanoyl-[acyl-carrier protein] <=> But-2-enoyl-[acyl-carrier protein]. (3R)-3-Hydroxybutanoyl-[acyl-carrier protein] <=> But-2-enoyl-[acyl-carrier protein] + H2O (R04428, EC 4.2.1.59). Catalysed by UDP-3-O-[3-hydroxymyristoyl] N-acetylglucosamine deacetylase / 3-hydroxyacyl-[acyl-carrier-protein] dehydratase: A0257_01655.
4) But-2-enoyl-[acyl-carrier protein] <=> Butyryl-[acp]. Butyryl-[acp] + NAD+ <=> But-2-enoyl-[acyl-carrier protein] + NADH + H+ (R04429, EC 1.3.1.9). Catalysed by enoyl-[acyl-carrier protein] reductase I: A0257_02200. Alternatively: Butyryl-[acp] + NADP+ <=> But-2-enoyl-[acyl-carrier protein] + NADPH + H+ (R04430, EC 1.3.1.10). Catalysed by enoyl-[acyl-carrier protein] reductase I: A0257_02200.
5) Butyryl-[acp] + Malonyl-[acyl-carrier protein] <=> 3-Oxohexanoyl-[acp]. Butyryl-[acp] + Malonyl-[acyl-carrier protein] <=> 3-Oxohexanoyl-[acp] + CO2 + Acyl-carrier protein (R04952, EC 2.3.1.179). Catalysed by 3-oxoacyl-[acyl-carrier-protein] synthase II: A0257_08940.
6) 3-Oxohexanoyl-[acp] <=> (3R)-3-Hydroxyhexanoyl-[acyl-carrier protein]. (3R)-3-Hydroxyhexanoyl-[acyl-carrier protein] + NADP+ <=> 3-Oxohexanoyl-[acp] + NADPH + H+ (R04953, EC 1.1.1.100). Catalysed by 3-oxoacyl-[acyl-carrier protein] reductase: A0257_00600, A0257_09180.
7) (3R)-3-Hydroxyhexanoyl-[acyl-carrier protein] <=> trans-Hex-2-enoyl-[acp]. (3R)-3-Hydroxyhexanoyl-[acyl-carrier protein] <=> trans-Hex-2-enoyl-[acp] + H2O (R04954, EC 4.2.1.59). Catalysed by UDP-3-O-[3-hydroxymyristoyl] N-acetylglucosamine deacetylase / 3-hydroxyacyl-[acyl-carrier-protein] dehydratase: A0257_01655.
8) trans-Hex-2-enoyl-[acp] <=> Hexanoyl-[acp]. Hexanoyl-[acp] + NAD+ <=> trans-Hex-2-enoyl-[acp] + NADH + H+ (R04955, EC 1.3.1.9). Catalysed by enoyl-[acyl-carrier protein] reductase I: A0257_02200. Alternatively: Hexanoyl-[acp] + NADP+ <=> trans-Hex-2-enoyl-[acp] + NADPH + H+ (R04956, EC 1.3.1.10). Catalysed by enoyl-[acyl-carrier protein] reductase I: A0257_02200.
9) Hexanoyl-[acp] + Malonyl-[acyl-carrier protein] <=> 3-Oxooctanoyl-[acp]. Hexanoyl-[acp] + Malonyl-[acyl-carrier protein] <=> 3-Oxooctanoyl-[acp] + CO2 + Acyl-carrier protein (R04957, EC 2.3.1.179). Catalysed by 3-oxoacyl-[acyl-carrier-protein] synthase II: A0257_08940.
10) 3-Oxooctanoyl-[acp] <=> (3R)-3-Hydroxyoctanoyl-[acyl-carrier protein]. (3R)-3-Hydroxyoctanoyl-[acyl-carrier protein] + NADP+ <=> 3-Oxooctanoyl-[acp] + NADPH + H+ (R04536, EC 1.1.1.100). Catalysed by 3-oxoacyl-[acyl-carrier protein] reductase: A0257_00600, A0257_09180.
11) (3R)-3-Hydroxyoctanoyl-[acyl-carrier protein] <=> trans-Oct-2-enoyl-[acp]. (3R)-3-Hydroxyoctanoyl-[acyl-carrier protein] <=> trans-Oct-2-enoyl-[acp] + H2O (R04537, EC 4.2.1.59). Catalysed by UDP-3-O-[3-hydroxymyristoyl] N-acetylglucosamine deacetylase / 3-hydroxyacyl-[acyl-carrier-protein] dehydratase: A0257_01655.
12) trans-Oct-2-enoyl-[acp] <=> Octanoyl-[acp]. Octanoyl-[acp] + NAD+ <=> trans-Oct-2-enoyl-[acp] + NADH + H+ (R04958, EC 1.3.1.9). Catalysed by enoyl-[acyl-carrier protein] reductase I: A0257_02200. Alternatively: Octanoyl-[acp] + NADP+ <=> trans-Oct-2-enoyl-[acp] + NADPH + H+ (R04959, EC 1.3.1.10). Catalysed by enoyl-[acyl-carrier protein] reductase I: A0257_02200.
13) Octanoyl-[acp] + Malonyl-[acyl-carrier protein] <=> 3-Oxodecanoyl-[acp]. Octanoyl-[acp] + Malonyl-[acyl-carrier protein] <=> 3-Oxodecanoyl-[acp] + CO2 + Acyl-carrier protein (R04960, EC 2.3.1.179). Catalysed by 3-oxoacyl-[acyl-carrier-protein] synthase II: A0257_08940.
14) 3-Oxodecanoyl-[acp] <=> (3R)-3-Hydroxydecanoyl-[acyl-carrier protein]. (3R)-3-Hydroxydecanoyl-[acyl-carrier protein] + NADP+ <=> 3-Oxodecanoyl-[acp] + NADPH (R04534, EC 1.1.1.100). Catalysed by 3-oxoacyl-[acyl-carrier protein] reductase: A0257_00600, A0257_09180.
15) (3R)-3-Hydroxydecanoyl-[acyl-carrier protein] <=> trans-Dec-2-enoyl-[acp]. (3R)-3-Hydroxydecanoyl-[acyl-carrier protein] <=> trans-Dec-2-enoyl-[acp] + H2O (R04535, EC 4.2.1.59). Catalysed by UDP-3-O-[3-hydroxymyristoyl] N-acetylglucosamine deacetylase / 3-hydroxyacyl-[acyl-carrier-protein] dehydratase: A0257_01655.
16) trans-Dec-2-enoyl-[acp] <=> Decanoyl-[acp]. Decanoyl-[acp] + NAD+ <=> trans-Dec-2-enoyl-[acp] + NADH + H+ (R04961, EC 1.3.1.9). Catalysed by enoyl-[acyl-carrier protein] reductase I: A0257_02200. Alternatively: Decanoyl-[acp] + NADP+ <=> trans-Dec-2-enoyl-[acp] + NADPH + H+ (R04962, EC 1.3.1.10). Catalysed by enoyl-[acyl-carrier protein] reductase I: A0257_02200.
17) Decanoyl-[acp] + Malonyl-[acyl-carrier protein] <=> 3-Oxododecanoyl-[acp]. Decanoyl-[acp] + Malonyl-[acyl-carrier protein] <=> 3-Oxododecanoyl-[acp] + CO2 + Acyl-carrier protein (R04963, EC 2.3.1.179). Catalysed by 3-oxoacyl-[acyl-carrier-protein] synthase II: A0257_08940.
18) 3-Oxododecanoyl-[acp] <=> (3R)-3-Hydroxydodecanoyl-[acyl-carrier protein]. (3R)-3-Hydroxydodecanoyl-[acyl-carrier protein] + NADP+ <=> 3-Oxododecanoyl-[acp] + NADPH + H+ (R04964, EC 1.1.1.100). Catalysed by 3-oxoacyl-[acyl-carrier protein] reductase: A0257_00600, A0257_09180.
19) (3R)-3-Hydroxydodecanoyl-[acyl-carrier protein] <=> trans-Dodec-2-enoyl-[acp]. (3R)-3-Hydroxydodecanoyl-[acyl-carrier protein] <=> trans-Dodec-2-enoyl-[acp] + H2O (R04965, EC 4.2.1.59). Catalysed by UDP-3-O-[3-hydroxymyristoyl] N-acetylglucosamine deacetylase / 3-hydroxyacyl-[acyl-carrier-protein] dehydratase: A0257_01655.
20) trans-Dodec-2-enoyl-[acp] <=> Dodecanoyl-[acyl-carrier protein]. Dodecanoyl-[acyl-carrier protein] + NAD+ <=> trans-Dodec-2-enoyl-[acp] + NADH + H+ (R04724, EC 1.3.1.9). Catalysed by enoyl-[acyl-carrier protein] reductase I: A0257_02200. Alternatively: Dodecanoyl-[acyl-carrier protein] + NADP+ <=> trans-Dodec-2-enoyl-[acp] + NADPH + H+ (R04725, EC 1.3.1.10). Catalysed by enoyl-[acyl-carrier protein] reductase I: A0257_02200.
21) Dodecanoyl-[acyl-carrier protein] + Malonyl-[acyl-carrier protein] <=> 3-Oxotetradecanoyl-[acp]. Dodecanoyl-[acyl-carrier protein] + Malonyl-[acyl-carrier protein] <=> 3-Oxotetradecanoyl-[acp] + CO2 + Acyl-carrier protein (R04726, EC 2.3.1.179). Catalysed by 3-oxoacyl-[acyl-carrier-protein] synthase II: A0257_08940.
22) 3-Oxotetradecanoyl-[acp] <=> (3R)-3-Hydroxytetradecanoyl-[acyl-carrier protein]. (3R)-3-Hydroxytetradecanoyl-[acyl-carrier protein] + NADP+ <=> 3-Oxotetradecanoyl-[acp] + NADPH + H+ (R04566, EC 1.1.1.100). Catalysed by 3-oxoacyl-[acyl-carrier protein] reductase: A0257_00600, A0257_09180.
23) (3R)-3-Hydroxytetradecanoyl-[acyl-carrier protein] <=> trans-Tetradec-2-enoyl-[acp]. (3R)-3-Hydroxytetradecanoyl-[acyl-carrier protein] <=> trans-Tetradec-2-enoyl-[acp] + H2O (R04568, EC 4.2.1.59). Catalysed by UDP-3-O-[3-hydroxymyristoyl] N-acetylglucosamine deacetylase / 3-hydroxyacyl-[acyl-carrier-protein] dehydratase: A0257_01655.
24) trans-Tetradec-2-enoyl-[acp] <=> Tetradecanoyl-[acp]. Tetradecanoyl-[acp] + NAD+ <=> trans-Tetradec-2-enoyl-[acp] + NADH + H+ (R04966, EC 1.3.1.9). Catalysed by enoyl-[acyl-carrier protein] reductase I: A0257_02200. Alternatively: Tetradecanoyl-[acp] + NADP+ <=> trans-Tetradec-2-enoyl-[acp] + NADPH + H+ (R04967, EC 1.3.1.10). Catalysed by enoyl-[acyl-carrier protein] reductase I: A0257_02200.
25) Tetradecanoyl-[acp] + Malonyl-[acyl-carrier protein] <=> 3-Oxohexadecanoyl-[acp]. Tetradecanoyl-[acp] + Malonyl-[acyl-carrier protein] <=> 3-Oxohexadecanoyl-[acp] + CO2 + Acyl-carrier protein (R04968, EC 2.3.1.179). Catalysed by 3-oxoacyl-[acyl-carrier-protein] synthase II: A0257_08940.
26) 3-Oxohexadecanoyl-[acp] <=> (3R)-3-Hydroxypalmitoyl-[acyl-carrier protein]. (3R)-3-Hydroxypalmitoyl-[acyl-carrier protein] + NADP+ <=> 3-Oxohexadecanoyl-[acp] + NADPH + H+ (R04543, EC 1.1.1.100). Catalysed by 3-oxoacyl-[acyl-carrier protein] reductase: A0257_00600, A0257_09180.
27) (3R)-3-Hydroxypalmitoyl-[acyl-carrier protein] <=> trans-Hexadec-2-enoyl-[acp]. (3R)-3-Hydroxypalmitoyl-[acyl-carrier protein] <=> trans-Hexadec-2-enoyl-[acp] + H2O (R04544, EC 4.2.1.59). Catalysed by UDP-3-O-[3-hydroxymyristoyl] N-acetylglucosamine deacetylase / 3-hydroxyacyl-[acyl-carrier-protein] dehydratase: A0257_01655.
28) trans-Hexadec-2-enoyl-[acp] <=> Hexadecanoyl-[acp]. Hexadecanoyl-[acp] + NAD+ <=> trans-Hexadec-2-enoyl-[acp] + NADH + H+ (R04969, EC 1.3.1.9). Catalysed by enoyl-[acyl-carrier protein] reductase I: A0257_02200. Alternatively: Hexadecanoyl-[acp] + NADP+ <=> trans-Hexadec-2-enoyl-[acp] + NADPH + H+ (R04970, EC 1.3.1.10). Catalysed by enoyl-[acyl-carrier protein] reductase I: A0257_02200.

## Valine/isoleucine biosynthesis, pyruvate => valine / 2-oxobutanoate => isoleucine (module M00019, complete in this genome)
1) Pyruvate <=> (S)-2-Acetolactate. (S)-2-Acetolactate + CO2 <=> 2 Pyruvate (R00226, EC 2.2.1.6). Catalysed by acetolactate synthase I/II/III large subunit: A0257_10260; acetolactate synthase I/III small subunit: A0257_10265.
2) (S)-2-Acetolactate <=> 3-Hydroxy-3-methyl-2-oxobutanoic acid (R05071, EC 1.1.1.86). Catalysed by ketol-acid reductoisomerase: A0257_10270.
3) 3-Hydroxy-3-methyl-2-oxobutanoic acid => (R)-2,3-Dihydroxy-3-methylbutanoate. (R)-2,3-Dihydroxy-3-methylbutanoate + NADP+ <=> 3-Hydroxy-3-methyl-2-oxobutanoic acid + NADPH + H+ (R04440, EC 1.1.1.86). Catalysed by ketol-acid reductoisomerase: A0257_10270.
- Alternative to steps 2-3: (S)-2-Acetolactate => (R)-2,3-Dihydroxy-3-methylbutanoate. (R)-2,3-Dihydroxy-3-methylbutanoate + NADP+ <=> (S)-2-Acetolactate + NADPH + H+ (R04439, EC 1.1.1.86). Catalysed by ketol-acid reductoisomerase: A0257_10270.
4) (R)-2,3-Dihydroxy-3-methylbutanoate <=> 3-Methyl-2-oxobutanoic acid. (R)-2,3-Dihydroxy-3-methylbutanoate <=> 3-Methyl-2-oxobutanoic acid + H2O (R04441, EC 4.2.1.9). Catalysed by dihydroxy-acid dehydratase: A0257_10255.
5) 3-Methyl-2-oxobutanoic acid <=> L-Valine. L-Valine + 2-Oxoglutarate <=> 3-Methyl-2-oxobutanoic acid + L-Glutamate (R01214, EC 2.6.1.42). Catalysed by branched-chain amino acid aminotransferase: A0257_09885.
6) New starting compound: 2-Oxobutanoate <=> (S)-2-Aceto-2-hydroxybutanoate. Pyruvate + 2-Oxobutanoate <=> (S)-2-Aceto-2-hydroxybutanoate + CO2 (R08648, EC 2.2.1.6). Catalysed by acetolactate synthase I/II/III large subunit: A0257_10260; acetolactate synthase I/III small subunit: A0257_10265.
7) (S)-2-Aceto-2-hydroxybutanoate <=> (R)-3-Hydroxy-3-methyl-2-oxopentanoate (R05069, EC 1.1.1.86). Catalysed by ketol-acid reductoisomerase: A0257_10270.
8) (R)-3-Hydroxy-3-methyl-2-oxopentanoate => (R)-2,3-Dihydroxy-3-methylpentanoate. (R)-2,3-Dihydroxy-3-methylpentanoate + NADP+ <=> (R)-3-Hydroxy-3-methyl-2-oxopentanoate + NADPH + H+ (R05068, EC 1.1.1.86). Catalysed by ketol-acid reductoisomerase: A0257_10270.
9) (R)-2,3-Dihydroxy-3-methylpentanoate <=> (S)-3-Methyl-2-oxopentanoic acid. (R)-2,3-Dihydroxy-3-methylpentanoate <=> (S)-3-Methyl-2-oxopentanoic acid + H2O (R05070, EC 4.2.1.9). Catalysed by dihydroxy-acid dehydratase: A0257_10255.
10) (S)-3-Methyl-2-oxopentanoic acid <=> L-Isoleucine. L-Isoleucine + 2-Oxoglutarate <=> (S)-3-Methyl-2-oxopentanoic acid + L-Glutamate (R02199, EC 2.6.1.42). Catalysed by branched-chain amino acid aminotransferase: A0257_09885.

## Histidine biosynthesis, PRPP => histidine (module M00026, complete in this genome)
1) 5-Phospho-alpha-D-ribose 1-diphosphate <=> 1-(5-Phospho-D-ribosyl)-ATP. 1-(5-Phospho-D-ribosyl)-ATP + Diphosphate <=> ATP + 5-Phospho-alpha-D-ribose 1-diphosphate (R01071, EC 2.4.2.17). Catalysed by ATP phosphoribosyltransferase: A0257_03635.
2) 1-(5-Phospho-D-ribosyl)-ATP <=> Phosphoribosyl-AMP. 1-(5-Phospho-D-ribosyl)-ATP + H2O <=> Phosphoribosyl-AMP + Diphosphate (R04035, EC 3.6.1.31). Catalysed by phosphoribosyl-AMP cyclohydrolase / phosphoribosyl-ATP pyrophosphohydrolase: A0257_03585.
3) Phosphoribosyl-AMP <=> 5-(5-Phospho-D-ribosylaminoformimino)-1-(5-phosphoribosyl)-imidazole-4-carboxamide. Phosphoribosyl-AMP + H2O <=> 5-(5-Phospho-D-ribosylaminoformimino)-1-(5-phosphoribosyl)-imidazole-4-carboxamide (R04037, EC 3.5.4.19). Catalysed by phosphoribosyl-AMP cyclohydrolase / phosphoribosyl-ATP pyrophosphohydrolase: A0257_03585.
4) 5-(5-Phospho-D-ribosylaminoformimino)-1-(5-phosphoribosyl)-imidazole-4-carboxamide <=> N-(5'-Phospho-D-1'-ribulosylformimino)-5-amino-1-(5''-phospho-D-ribosyl)-4-imidazolecarboxamide (R04640, EC 5.3.1.16). Catalysed by phosphoribosylformimino-5-aminoimidazole carboxamide ribotide isomerase: A0257_03610.
5) N-(5'-Phospho-D-1'-ribulosylformimino)-5-amino-1-(5''-phospho-D-ribosyl)-4-imidazolecarboxamide <=> D-erythro-1-(Imidazol-4-yl)glycerol 3-phosphate. N-(5'-Phospho-D-1'-ribulosylformimino)-5-amino-1-(5''-phospho-D-ribosyl)-4-imidazolecarboxamide + L-Glutamine <=> D-erythro-1-(Imidazol-4-yl)glycerol 3-phosphate + 1-(5'-Phosphoribosyl)-5-amino-4-imidazolecarboxamide + L-Glutamate (R04558, EC 4.3.2.10). Catalysed by imidazole glycerol-phosphate synthase subunit HisF: A0257_03595; imidazole glycerol-phosphate synthase subunit HisH: hisH (A0257_03615).
6) D-erythro-1-(Imidazol-4-yl)glycerol 3-phosphate <=> 3-(Imidazol-4-yl)-2-oxopropyl phosphate. D-erythro-1-(Imidazol-4-yl)glycerol 3-phosphate <=> 3-(Imidazol-4-yl)-2-oxopropyl phosphate + H2O (R03457, EC 4.2.1.19). Catalysed by imidazoleglycerol-phosphate dehydratase / histidinol-phosphatase: A0257_03620.
7) 3-(Imidazol-4-yl)-2-oxopropyl phosphate <=> L-Histidinol phosphate. L-Histidinol phosphate + 2-Oxoglutarate <=> 3-(Imidazol-4-yl)-2-oxopropyl phosphate + L-Glutamate (R03243, EC 2.6.1.9). Catalysed by histidinol-phosphate aminotransferase: A0257_03625.
8) L-Histidinol phosphate <=> L-Histidinol. L-Histidinol phosphate + H2O <=> L-Histidinol + Orthophosphate (R03013, EC 3.1.3.15). Catalysed by imidazoleglycerol-phosphate dehydratase / histidinol-phosphatase: A0257_03620.
9) L-Histidinol <=> L-Histidinal. L-Histidinol + NAD+ <=> L-Histidinal + NADH + H+ (R03012, EC 1.1.1.23). Catalysed by histidinol dehydrogenase: A0257_03630.
10) L-Histidinal <=> L-Histidine. L-Histidinal + H2O + NAD+ <=> L-Histidine + NADH + H+ (R01163, EC 1.1.1.23). Catalysed by histidinol dehydrogenase: A0257_03630.

## Heme biosynthesis, plants and bacteria, glutamate => heme (module M00121, complete in this genome)
1) L-Glutamate <=> L-Glutamyl-tRNA(Glu). tRNA(Glu) + L-Glutamate + ATP <=> L-Glutamyl-tRNA(Glu) + Diphosphate + AMP (R05578, EC 6.1.1.17). Catalysed by glutamyl-tRNA synthetase: A0257_14380.
2) L-Glutamyl-tRNA(Glu) <=> (S)-4-Amino-5-oxopentanoate. L-Glutamyl-tRNA(Glu) + NADPH + H+ <=> (S)-4-Amino-5-oxopentanoate + tRNA(Glu) + NADP+ (R04109, EC 1.2.1.70). Catalysed by glutamyl-tRNA reductase: A0257_14810.
3) (S)-4-Amino-5-oxopentanoate <=> 5-Aminolevulinate. 5-Aminolevulinate <=> (S)-4-Amino-5-oxopentanoate (R02272, EC 5.4.3.8). Catalysed by glutamate-1-semialdehyde 2,1-aminomutase: A0257_01070, A0257_12530.
4) 5-Aminolevulinate <=> Porphobilinogen. 2 5-Aminolevulinate <=> Porphobilinogen + 2 H2O (R00036, EC 4.2.1.24). Catalysed by porphobilinogen synthase: A0257_14690.
5) Porphobilinogen <=> Hydroxymethylbilane. 4 Porphobilinogen + H2O <=> Hydroxymethylbilane + 4 Ammonia (R00084, EC 2.5.1.61). Catalysed by hydroxymethylbilane synthase: A0257_16825.
6) Hydroxymethylbilane <=> Uroporphyrinogen III. Hydroxymethylbilane <=> Uroporphyrinogen III + H2O (R03165, EC 4.2.1.75). Catalysed by uroporphyrinogen-III synthase: A0257_12045.
7) Uroporphyrinogen III <=> Coproporphyrinogen III. Uroporphyrinogen III <=> Coproporphyrinogen III + 4 CO2 (R03197, EC 4.1.1.37). Catalysed by uroporphyrinogen decarboxylase: hemE (A0257_06280).
8) Coproporphyrinogen III <=> Protoporphyrinogen IX. Coproporphyrinogen III + Oxygen <=> Protoporphyrinogen IX + 2 CO2 + 2 H2O (R03220, EC 1.3.3.3). Catalysed by coproporphyrinogen III oxidase: A0257_03225.
9) Protoporphyrinogen IX <=> Protoporphyrin. Protoporphyrinogen IX + 3 Oxygen <=> Protoporphyrin + 3 Hydrogen peroxide (R03222, EC 1.3.3.4). Catalysed by protoporphyrinogen/coproporphyrinogen III oxidase: A0257_00770.
10) Protoporphyrin <=> Heme. Protoporphyrin + Fe2+ <=> Heme + 2 H+ (R00310, EC 4.98.1.1). Catalysed by protoporphyrin/coproporphyrin ferrochelatase: A0257_19130.

## Lysine biosynthesis, DAP aminotransferase pathway, aspartate => lysine (module M00527, complete in this genome)
1) L-Aspartate <=> 4-Phospho-L-aspartate. ATP + L-Aspartate <=> ADP + 4-Phospho-L-aspartate (R00480, EC 2.7.2.4). Catalysed by aspartate kinase: A0257_19880; bifunctional aspartokinase / homoserine dehydrogenase 1: A0257_10760.
2) 4-Phospho-L-aspartate <=> L-Aspartate 4-semialdehyde. L-Aspartate 4-semialdehyde + Orthophosphate + NADP+ <=> 4-Phospho-L-aspartate + NADPH + H+ (R02291, EC 1.2.1.11). Catalysed by aspartate-semialdehyde dehydrogenase: A0257_11110.
3) L-Aspartate 4-semialdehyde <=> (2S,4S)-4-Hydroxy-2,3,4,5-tetrahydrodipicolinate. L-Aspartate 4-semialdehyde + Pyruvate <=> (2S,4S)-4-Hydroxy-2,3,4,5-tetrahydrodipicolinate + H2O (R10147, EC 4.3.3.7). Catalysed by 4-hydroxy-tetrahydrodipicolinate synthase: A0257_05050.
4) (2S,4S)-4-Hydroxy-2,3,4,5-tetrahydrodipicolinate <=> 2,3,4,5-Tetrahydrodipicolinate. 2,3,4,5-Tetrahydrodipicolinate + NAD+ + H2O <=> (2S,4S)-4-Hydroxy-2,3,4,5-tetrahydrodipicolinate + NADH + H+ (R04198, EC 1.17.1.8). Catalysed by 4-hydroxy-tetrahydrodipicolinate reductase: A0257_10330. Alternatively: 2,3,4,5-Tetrahydrodipicolinate + NADP+ + H2O <=> (2S,4S)-4-Hydroxy-2,3,4,5-tetrahydrodipicolinate + NADPH + H+ (R04199, EC 1.17.1.8). Catalysed by 4-hydroxy-tetrahydrodipicolinate reductase: A0257_10330.
5) 2,3,4,5-Tetrahydrodipicolinate <=> LL-2,6-Diaminoheptanedioate. LL-2,6-Diaminoheptanedioate + 2-Oxoglutarate <=> 2,3,4,5-Tetrahydrodipicolinate + L-Glutamate + H2O (R07613, EC 2.6.1.83). Catalysed by LL-diaminopimelate aminotransferase: A0257_09110.
6) LL-2,6-Diaminoheptanedioate <=> meso-2,6-Diaminoheptanedioate (R02735, EC 5.1.1.7). Catalysed by diaminopimelate epimerase: A0257_10005.
7) meso-2,6-Diaminoheptanedioate <=> L-Lysine. meso-2,6-Diaminoheptanedioate <=> L-Lysine + CO2 (R00451, EC 4.1.1.20). Catalysed by diaminopimelate decarboxylase: A0257_09160.

## Deoxyribonucleotide biosynthesis, ADP/GDP/CDP/UDP => dATP/dGTP/dCTP/dUTP (module M00053, complete in this genome)
1) ADP <=> dADP. dADP + Thioredoxin disulfide + H2O <=> Thioredoxin + ADP (R02017, EC 1.17.4.1). Catalysed by ribonucleoside-diphosphate reductase alpha chain: A0257_10605; ribonucleoside-diphosphate reductase beta chain: A0257_10615.
2) dADP <=> dATP. ATP + dADP <=> ADP + dATP (R01137, EC 2.7.4.6). Catalysed by nucleoside-diphosphate kinase: A0257_18810.
3) New starting compound: GDP <=> dGDP. dGDP + Thioredoxin disulfide + H2O <=> GDP + Thioredoxin (R02019, EC 1.17.4.1). Catalysed by ribonucleoside-diphosphate reductase alpha chain: A0257_10605; ribonucleoside-diphosphate reductase beta chain: A0257_10615.
4) dGDP <=> dGTP. ATP + dGDP <=> ADP + dGTP (R01857, EC 2.7.4.6). Catalysed by nucleoside-diphosphate kinase: A0257_18810.
5) New starting compound: CDP <=> dCDP. dCDP + Thioredoxin disulfide + H2O <=> Thioredoxin + CDP (R02024, EC 1.17.4.1). Catalysed by ribonucleoside-diphosphate reductase alpha chain: A0257_10605; ribonucleoside-diphosphate reductase beta chain: A0257_10615.
6) dCDP <=> dCTP. ATP + dCDP <=> ADP + dCTP (R02326, EC 2.7.4.6). Catalysed by nucleoside-diphosphate kinase: A0257_18810.
7) New starting compound: UDP <=> dUDP. dUDP + Thioredoxin disulfide + H2O <=> Thioredoxin + UDP (R02018, EC 1.17.4.1). Catalysed by ribonucleoside-diphosphate reductase alpha chain: A0257_10605; ribonucleoside-diphosphate reductase beta chain: A0257_10615.
8) dUDP <=> dUTP. ATP + dUDP <=> ADP + dUTP (R02331, EC 2.7.4.6). Catalysed by nucleoside-diphosphate kinase: A0257_18810.

## Citrate cycle, first carbon oxidation, oxaloacetate => 2-oxoglutarate (module M00010, complete in this genome)
1) Oxaloacetate + Acetyl-CoA <=> Citrate. Citrate + CoA <=> Acetyl-CoA + H2O + Oxaloacetate (R00351, EC 2.3.3.1). Catalysed by citrate synthase: gltA (A0257_01235).
2) Citrate <=> Isocitrate. Citrate <=> cis-Aconitate + H2O (R01325, EC 4.2.1.3). Catalysed by aconitate hydratase: A0257_00675. Then: Isocitrate <=> cis-Aconitate + H2O (R01900, EC 4.2.1.3). Catalysed by aconitate hydratase: A0257_00675. Alternatively: Citrate <=> Isocitrate (R01324, EC 4.2.1.3). Catalysed by aconitate hydratase: A0257_00675.
3) Isocitrate <=> 2-Oxoglutarate. Isocitrate + NADP+ <=> Oxalosuccinate + NADPH + H+ (R01899, EC 1.1.1.42). Catalysed by isocitrate dehydrogenase: A0257_00245, A0257_02770, A0257_18450. Then: Oxalosuccinate <=> 2-Oxoglutarate + CO2 (R00268, EC 1.1.1.42). Catalysed by isocitrate dehydrogenase: A0257_00245, A0257_02770, A0257_18450. Alternatively: Isocitrate + NADP+ <=> 2-Oxoglutarate + CO2 + NADPH + H+ (R00267, EC 1.1.1.42). Catalysed by isocitrate dehydrogenase: A0257_00245, A0257_02770, A0257_18450. Alternatively: Isocitrate + NAD+ <=> 2-Oxoglutarate + CO2 + NADH + H+ (R00709, EC 1.1.1.41). Catalysed by isocitrate dehydrogenase (NAD+): A0257_11865.

## Gluconeogenesis, oxaloacetate => fructose-6P (module M00003, complete in this genome)
1) Oxaloacetate <=> Phosphoenolpyruvate. ATP + Oxaloacetate <=> ADP + Phosphoenolpyruvate + CO2 (R00341, EC 4.1.1.49). Catalysed by phosphoenolpyruvate carboxykinase (ATP): A0257_02285.
2) Phosphoenolpyruvate <=> 2-Phospho-D-glycerate. 2-Phospho-D-glycerate <=> Phosphoenolpyruvate + H2O (R00658, EC 4.2.1.11). Catalysed by enolase 1/2/3: eno (A0257_17110).
3) 2-Phospho-D-glycerate <=> 3-Phospho-D-glycerate (R01518, EC 5.4.2.11, 5.4.2.12). Catalysed by 2,3-bisphosphoglycerate-dependent phosphoglycerate mutase: gpmA (A0257_03305); 2,3-bisphosphoglycerate-independent phosphoglycerate mutase: A0257_10735.
4) 3-Phospho-D-glycerate <=> 3-Phospho-D-glyceroyl phosphate. ATP + 3-Phospho-D-glycerate <=> ADP + 3-Phospho-D-glyceroyl phosphate (R01512, EC 2.7.2.3). Catalysed by phosphoglycerate kinase: pgk (A0257_21010).
5) 3-Phospho-D-glyceroyl phosphate <=> D-Glyceraldehyde 3-phosphate. D-Glyceraldehyde 3-phosphate + Orthophosphate + NAD+ <=> 3-Phospho-D-glyceroyl phosphate + NADH + H+ (R01061, EC 1.2.1.12). Catalysed by glyceraldehyde 3-phosphate dehydrogenase (phosphorylating): A0257_22310.
6) D-Glyceraldehyde 3-phosphate <=> Glycerone phosphate (R01015, EC 5.3.1.1). Catalysed by triosephosphate isomerase (TIM): A0257_08885, A0257_21890, A0257_23280.
7) Glycerone phosphate + D-Glyceraldehyde 3-phosphate <=> D-Fructose 1,6-bisphosphate. D-Fructose 1,6-bisphosphate <=> Glycerone phosphate + D-Glyceraldehyde 3-phosphate (R01068, EC 4.1.2.13). Catalysed by fructose-bisphosphate aldolase, class I: A0257_21750, A0257_23060; fructose-bisphosphate aldolase, class II: A0257_20865.
8) D-Fructose 1,6-bisphosphate <=> D-Fructose 6-phosphate. D-Fructose 1,6-bisphosphate + H2O <=> D-Fructose 6-phosphate + Orthophosphate (R00762, EC 3.1.3.11). Catalysed by fructose-1,6-bisphosphatase I: A0257_02580, A0257_06995.

## NAD biosynthesis, tryptophan => quinolinate => NAD (module M00912, complete in this genome)
1) L-Tryptophan <=> L-Formylkynurenine. L-Tryptophan + Oxygen <=> L-Formylkynurenine (R00678, EC 1.13.11.11). Catalysed by tryptophan 2,3-dioxygenase: A0257_02690.
2) L-Formylkynurenine <=> L-Kynurenine. L-Formylkynurenine + H2O <=> Formate + L-Kynurenine (R01959, EC 3.5.1.9). Catalysed by arylformamidase: A0257_20730.
3) L-Kynurenine <=> 3-Hydroxy-L-kynurenine. L-Kynurenine + Oxygen + NADPH + H+ <=> 3-Hydroxy-L-kynurenine + NADP+ + H2O (R01960, EC 1.14.13.9). Catalysed by kynurenine 3-monooxygenase: A0257_14830.
4) 3-Hydroxy-L-kynurenine <=> 3-Hydroxyanthranilate. 3-Hydroxy-L-kynurenine + H2O <=> 3-Hydroxyanthranilate + L-Alanine (R02668, EC 3.7.1.3). Catalysed by kynureninase: A0257_12185.
5) 3-Hydroxyanthranilate <=> 2-Amino-3-carboxymuconate semialdehyde. 3-Hydroxyanthranilate + Oxygen <=> 2-Amino-3-carboxymuconate semialdehyde (R02665, EC 1.13.11.6). Catalysed by 3-hydroxyanthranilate 3,4-dioxygenase: A0257_13020.
6) 2-Amino-3-carboxymuconate semialdehyde <=> Quinolinate. Quinolinate + H2O <=> 2-Amino-3-carboxymuconate semialdehyde (R04293). Non-enzymatic.
7) Quinolinate <=> Nicotinate D-ribonucleotide. Nicotinate D-ribonucleotide + Diphosphate + CO2 <=> Quinolinate + 5-Phospho-alpha-D-ribose 1-diphosphate (R03348, EC 2.4.2.19). Catalysed by nicotinate-nucleotide pyrophosphorylase (carboxylating): A0257_10725.
8) Nicotinate D-ribonucleotide <=> Deamino-NAD+. ATP + Nicotinate D-ribonucleotide <=> Diphosphate + Deamino-NAD+ (R03005, EC 2.7.7.1, 2.7.7.18). Catalysed by nicotinate-nucleotide adenylyltransferase: A0257_16015; HTH-type transcriptional regulator, transcriptional repressor of NAD biosynthesis genes: A0257_01965.
9) Deamino-NAD+ <=> NAD+. ATP + Deamino-NAD+ + L-Glutamine + H2O <=> AMP + Diphosphate + NAD+ + L-Glutamate (R00257, EC 6.3.5.1). Catalysed by NAD+ synthase (glutamine-hydrolysing): A0257_08955.

## Tryptophan biosynthesis, chorismate => tryptophan (module M00023, complete in this genome)
1) Chorismate <=> Anthranilate. Chorismate + Ammonia <=> Anthranilate + Pyruvate + H2O (R00985, EC 4.1.3.27). Catalysed by anthranilate synthase component I: A0257_19210; anthranilate synthase component II: A0257_19205. Alternatively: Chorismate + L-Glutamine <=> Anthranilate + Pyruvate + L-Glutamate (R00986, EC 4.1.3.27). Catalysed by anthranilate synthase component I: A0257_19210; anthranilate synthase component II: A0257_19205.
2) Anthranilate <=> N-(5-Phospho-D-ribosyl)anthranilate. N-(5-Phospho-D-ribosyl)anthranilate + Diphosphate <=> Anthranilate + 5-Phospho-alpha-D-ribose 1-diphosphate (R01073, EC 2.4.2.18). Catalysed by anthranilate phosphoribosyltransferase: A0257_19200.
3) N-(5-Phospho-D-ribosyl)anthranilate <=> 1-(2-Carboxyphenylamino)-1-deoxy-D-ribulose 5-phosphate (R03509, EC 5.3.1.24). Catalysed by phosphoribosylanthranilate isomerase: A0257_19190.
4) 1-(2-Carboxyphenylamino)-1-deoxy-D-ribulose 5-phosphate <=> Indoleglycerol phosphate. 1-(2-Carboxyphenylamino)-1-deoxy-D-ribulose 5-phosphate <=> Indoleglycerol phosphate + CO2 + H2O (R03508, EC 4.1.1.48). Catalysed by indole-3-glycerol phosphate synthase: A0257_19195.
5) Indoleglycerol phosphate <=> L-Tryptophan. L-Serine + Indoleglycerol phosphate <=> L-Tryptophan + D-Glyceraldehyde 3-phosphate + H2O (R02722, EC 4.2.1.20). Catalysed by tryptophan synthase alpha chain: A0257_19180; tryptophan synthase beta chain: A0257_19185.

## Threonine biosynthesis, aspartate => homoserine => threonine (module M00018, complete in this genome)
1) L-Aspartate <=> 4-Phospho-L-aspartate. Reaction R00480 (A0257_19880, A0257_10760), as in step 1 of module M00527.
2) 4-Phospho-L-aspartate <=> L-Aspartate 4-semialdehyde. Reaction R02291 (A0257_11110), as in step 2 of module M00527.
3) L-Aspartate 4-semialdehyde <=> L-Homoserine. L-Homoserine + NAD+ <=> L-Aspartate 4-semialdehyde + NADH + H+ (R01773, EC 1.1.1.3). Catalysed by homoserine dehydrogenase: A0257_20820; bifunctional aspartokinase / homoserine dehydrogenase 1: A0257_10760. Alternatively: L-Homoserine + NADP+ <=> L-Aspartate 4-semialdehyde + NADPH + H+ (R01775, EC 1.1.1.3). Catalysed by homoserine dehydrogenase: A0257_20820; bifunctional aspartokinase / homoserine dehydrogenase 1: A0257_10760.
4) L-Homoserine <=> O-Phospho-L-homoserine. ATP + L-Homoserine <=> ADP + O-Phospho-L-homoserine (R01771, EC 2.7.1.39). Catalysed by homoserine kinase: A0257_10765.
5) O-Phospho-L-homoserine <=> L-Threonine. O-Phospho-L-homoserine + H2O <=> L-Threonine + Orthophosphate (R01466, EC 4.2.3.1). Catalysed by threonine synthase: A0257_10770, A0257_17895.

## Lycopene biosynthesis, geranylgeranyl-PP => lycopene (module M00097, complete in this genome)
1) Geranylgeranyl diphosphate <=> Prephytoene diphosphate. 2 Geranylgeranyl diphosphate <=> Diphosphate + Prephytoene diphosphate (R02065, EC 2.5.1.32). Catalysed by 15-cis-phytoene synthase: A0257_09435.
2) Prephytoene diphosphate <=> 15-cis-Phytoene. Prephytoene diphosphate <=> Diphosphate + 15-cis-Phytoene (R04218, EC 2.5.1.32). Catalysed by 15-cis-phytoene synthase: A0257_09435.
3) 15-cis-Phytoene <=> 15,9'-dicis-Phytofluene. Reaction R09653. No gene is listed for this step.
4) 15,9'-dicis-Phytofluene <=> 9,15,9'-tricis-zeta-Carotene. Reaction R09654. No gene is listed for this step.
5) 9,15,9'-tricis-zeta-Carotene <=> 9,9'-dicis-zeta-Carotene. Reaction R09655. No gene is listed for this step.
6) 9,9'-dicis-zeta-Carotene <=> 7,9,9'-tricis-Neurosporene. Reaction R09656. No gene is listed for this step.
7) 7,9,9'-tricis-Neurosporene <=> 7,9,7',9'-tetracis-Lycopene. Reaction R09658. No gene is listed for this step.
8) 7,9,7',9'-tetracis-Lycopene <=> Lycopene. Reaction R07512. No gene is listed for this step.
9) From the product of step 2: 15-cis-Phytoene <=> all-trans-Phytofluene. 15-cis-Phytoene + Acceptor <=> all-trans-Phytofluene + Reduced acceptor (R09692, EC 1.3.99.28, 1.3.99.29, 1.3.99.31). Catalysed by phytoene desaturase: A0257_09440.
10) all-trans-Phytofluene <=> all-trans-zeta-Carotene. all-trans-Phytofluene + Acceptor <=> all-trans-zeta-Carotene + Reduced acceptor (R04787, EC 1.3.99.28, 1.3.99.29, 1.3.99.31). Catalysed by phytoene desaturase: A0257_09440.
11) all-trans-zeta-Carotene <=> all-trans-Neurosporene. all-trans-zeta-Carotene + Reduced acceptor + Oxygen <=> all-trans-Neurosporene + 2 H2O + Acceptor (R04798, EC 1.3.99.26, 1.3.99.28, 1.3.99.31). Catalysed by phytoene desaturase: A0257_09440.
12) all-trans-Neurosporene <=> Lycopene. all-trans-Neurosporene + Reduced acceptor + Oxygen <=> Lycopene + Acceptor + 2 H2O (R04800, EC 1.3.99.26, 1.3.99.31). Catalysed by phytoene desaturase: A0257_09440.

## Guanine ribonucleotide biosynthesis, IMP => GDP,GTP (module M00050, complete in this genome)
1) IMP <=> Xanthosine 5'-phosphate. IMP + NAD+ + H2O <=> Xanthosine 5'-phosphate + NADH + H+ (R01130, EC 1.1.1.205). Catalysed by IMP dehydrogenase: A0257_16540.
